Cell Envelope Biosynthesis in an organism or community that the file does not name
Subsystem of bin52_SPAdes_re-assembly_contigs.fa_assembly.RAST.mdl (vicru93/Community-scale-metabolic-modelling-in-AD), a genome-scale metabolic model of an organism or community that the file does not name. It holds 4 reactions and 2 genes.
The model file names no subsystems; reactions are grouped by the subsystem or pathway that their identifiers have in BiGG, VMH, KEGG or MetaCyc, so a group may be only a fragment of its pathway.

1. 3-hydroxyacyl-[acyl-carrier-protein] dehydratase (n-C12:1), EC 4.2.1.61
   (R)-3-hydroxy-cis-dodec-5-enoyl-[acyl-carrier protein] ⇌ H2O + trans-3-cis-5-dodecenoyl-[acyl-carrier protein]  (cytosol)
   Genes: bin52_SPAdes_re-assembly_contigs.fa_assembly.RAST.CDS.19
   MetaNetX MNXR94878

2. 3-hydroxyacyl-[acyl-carrier-protein] dehydratase (n-C18:0), EC 4.2.1.61
   R-3-Hydroxyoctadecanoyl-acyl-carrierprotein- ⇌ H2O + trans-octadec-2-enoyl-[acyl-carrier protein]  (cytosol)
   Genes: bin52_SPAdes_re-assembly_contigs.fa_assembly.RAST.CDS.19

3. enoyl-[acyl-carrier-protein] reductase (NADH) (n-C18:0), EC 1.3.1.9
   NADH + H+ + trans-octadec-2-enoyl-[acyl-carrier protein] ⇌ NAD + Octadecanoyl-ACP  (cytosol)
   Genes: bin52_SPAdes_re-assembly_contigs.fa_assembly.RAST.CDS.23
   MetaNetX MNXR135785

4. 3-hydroxyacyl-[acyl-carrier-protein] dehydratase (n-C14:1), EC 4.2.1.61
   (R)-3-hydroxy-cis-myristol-7-eoyl-[acyl-carrier protein] ⇌ H2O + trans-3-cis-7-myristoleoyl-[acyl-carrier protein]  (cytosol)
   Genes: bin52_SPAdes_re-assembly_contigs.fa_assembly.RAST.CDS.19
   MetaNetX MNXR94880